SRR9222355.asm1 (Gibbons-Lab/2021_microbiome_course_data): Fructose and mannose metabolism
Organism: an organism or community that the file does not name
9 reactions and 8 genes.
The model file names no subsystems; reactions are grouped by the subsystem or pathway that their identifiers have in BiGG, VMH, KEGG or MetaCyc, so a group may be only a fragment of its pathway.

1. A6PAG
   ATP + D-Galactose -> ADP + D-Galactose 6-phosphate + H+  (cytosol)
   Genes: k79_97_24

2. A6PAG2
   ATP + Beta D-Galactose -> ADP + D-Galactose 6-phosphate + H+  (cytosol)
   Genes: k79_97_24

3. ABFPT2
   ATP + Beta-D-fructose -> ADP + D-Fructose 6-phosphate + H+  (cytosol)

4. CD6P
   CTP + D-Fructose 6-phosphate -> CDP + D-Fructose 1,6-bisphosphate + H+  (cytosol)
   Genes: k79_97_84

5. ID6P
   D-Fructose 6-phosphate + ITP -> D-Fructose 1,6-bisphosphate + H+ + IDP  (cytosol)
   Genes: k79_97_84

6. UTP:D-fructose-6-phosphate 1-phosphotransferase EC:2.7.1.11 (r0191)
   D-Fructose 6-phosphate + UTP -> D-Fructose 1,6-bisphosphate + H+ + UDP  (cytosol)
   Genes: k79_97_84
   MetaNetX MNXR105312

7. D Fructose 1 phosphate D glyceraldehyde 3 phosphate lyase (FBA2), EC 4.1.2.13
   D-Fructose 1-phosphate <-> Dihydroxyacetone phosphate + D-Glyceraldehyde  (cytosol)
   Genes: k79_56_23 or k79_78_13
   Rhea 30851, 30852; KEGG R02568; MetaNetX MNXR99460

8. Mannose 1 phosphate guanylyltransferase (MAN1PT), EC 2.7.7.13
   GTP + H+ + D-Mannose 1-phosphate -> GDP-D-mannose + Diphosphate  (cytosol)
   Genes: k79_122_2 or k79_122_8 or k79_57_19
   Rhea 15229, 15230; KEGG R00885; MetaNetX MNXR101375

9. D sorbitol dehydrogenase  D fructose producing (SBTD_D2), EC 1.1.1.14, 1.1.1.15
   NAD+ + D-Sorbitol -> D-Fructose + H+ + NADH  (cytosol)
   Genes: k79_21_50
   Rhea 33031, 33032; KEGG R00875; MetaNetX MNXR104283

Genes: k79_97_24, k79_97_84, k79_56_23, k79_78_13, k79_122_2, k79_122_8, k79_57_19, k79_21_50